One subsystem of Lactobacillus plantarum strain Nizo2262 (Tjmoutinho/Lactobacillus), a genome-scale metabolic model of Lactiplantibacillus plantarum: 8 reactions and 7 genes.
The model file names no subsystems; reactions are grouped by the subsystem or pathway that their identifiers have in BiGG, VMH, KEGG or MetaCyc, so a group may be only a fragment of its pathway.

reaction | equation | compartment | EC | gene rule | PMID
(R)-Glycerate:NAD+ oxidoreductase | NAD + Glycerate ⇌ NADH + H+ + Tartronate semialdehyde | cytosol | 1.1.1.60 | 1590_._236_._peg_._1723 or 1590_._236_._peg_._1723 | -
(R)-Glycerate:NADP+ oxidoreductase | NADP + Glycerate ⇌ NADPH + H+ + Tartronate semialdehyde | cytosol | 1.1.1.60 | 1590_._236_._peg_._1723 or 1590_._236_._peg_._1723 | -
(R,R)-tartrate hydro-lyase (oxaloacetate-forming) | Tartrate → H2O + Oxaloacetate | cytosol | 4.2.1.32 | 1590_._236_._peg_._2254 or 1590_._236_._peg_._2255 | -
Glycolate:NADP+ oxidoreductase | NADP + Glycolate ⇌ NADPH + Glyoxalate + H+ | cytosol | 1.1.1.26, 1.1.1.79 | 1590_._236_._peg_._1995 and 1590_._236_._peg_._1995 | -
Glycolate:NAD+ oxidoreductase | NAD + Glycolate ⇌ NADH + Glyoxalate + H+ | cytosol | 1.1.1.26, 1.1.1.29, 1.1.99.14 | (1590_._236_._peg_._1995 and 1590_._236_._peg_._1995) or 1590_._236_._peg_._1995 | -
4-hydroxy-2-oxoglutarate glyoxylate-lyase (pyruvate-forming) | 4-Hydroxy-2-oxoglutarate ⇌ Pyruvate + Glyoxalate | cytosol | 4.1.3.16, 4.1.3.42 | (1590_._236_._peg_._605 and 1590_._236_._peg_._605) or 1590_._236_._peg_._605 | -
glycine synthase | NAD + Glycine + Tetrahydrofolate ⇌ NADH + CO2 + NH3 + 5-10-Methylenetetrahydrofolate | cytosol | 1.4.4.2, 1.8.1.4, 2.1.2.10 | 1590_._236_._peg_._1858 | -
hydroxypyruvate carboxy-lyase (glycolaldehyde-forming) | H+ + Hydroxypyruvate ⇌ CO2 + Glycolaldehyde | cytosol | 4.1.1.40 | 1590_._236_._peg_._2544 | -

Genes: 1590_._236_._peg_._1723, 1590_._236_._peg_._2254, 1590_._236_._peg_._2255, 1590_._236_._peg_._1995, 1590_._236_._peg_._1858, 1590_._236_._peg_._605, 1590_._236_._peg_._2544

Subsystem: Glyoxylate and dicarboxylate metabolism